AGORA2 Methyloversatilis universalis Fam50001: Nucleotide interconversion
Organism: Methyloversatilis universalis Fam50001
50 reactions and 39 genes.
Reactions are grouped by the subsystem they have in other AGORA2 strains.

1. Adenylate Kinase, EC 2.7.4.3
   AMP + ATP ⇌ 2 ADP  (cytoplasm)
   Genes: g.216519.CDS.626

2. Adenylate Cyclase, EC 4.6.1.1
   ATP → 3,5-cyclic AMP(1-) + Diphosphate  (cytoplasm)
   Genes: g.216519.CDS.3018 or g.216519.CDS.3021 or g.216519.CDS.3165 or g.216519.CDS.2803 or g.216519.CDS.1221 or g.216519.CDS.3021 or g.216519.CDS.3165 or g.216519.CDS.3018 or g.216519.CDS.2803 or g.216519.CDS.1221

3. ADPribose Diphosphatase, EC 3.6.1.13
   ADPribose + H2O → AMP + 2 H+ + alpha-D-Ribose 5-phosphate  (cytoplasm)
   Genes: g.216519.CDS.1207

4. Adenosine Monophosphate Deaminase, EC 3.5.4.17, 3.5.4.6
   AMP + H2O + H+ → IMP + Ammonium  (cytoplasm)
   Genes: g.216519.CDS.2842

5. Adenylosuccinate Synthase, EC 6.3.4.4
   L-aspartate + GTP + IMP → N6-(1,2-Dicarboxyethyl)-AMP + GDP + 2 H+ + phosphate  (cytoplasm)
   Genes: g.216519.CDS.1370

6. IMP Dehydrogenase, EC 1.1.1.205
   H2O + IMP + NAD+ → H+ + NADH + Xanthosine 5-phosphate  (cytoplasm)
   Genes: g.216519.CDS.1511 or g.216519.CDS.3307

7. GMP Synthase, EC 6.3.5.2
   ATP + L-glutamine + H2O + Xanthosine 5-phosphate → AMP + L-glutamate + GMP + 2 H+ + Diphosphate  (cytoplasm)
   Genes: g.216519.CDS.1655

8. Guanylate Kinase (GMP:ATP), EC 2.7.4.8
   ATP + GMP ⇌ ADP + GDP  (cytoplasm)
   Genes: g.216519.CDS.3375 or g.216519.CDS.3375

9. guanylate kinase (GMPdATP), EC 2.7.4.8
   dATP + GMP ⇌ dADP + GDP  (cytoplasm)
   Genes: g.216519.CDS.3375

10. Nucleoside-Diphosphate Kinase (ATP:dADP), EC 2.7.4.6
   ATP + dADP ⇌ ADP + dATP  (cytoplasm)
   Genes: g.216519.CDS.1919

11. ATP:AMP Phosphotransferase Ec:2.7.4.11
   ATP + dAMP(2-) ⇌ ADP + dADP  (cytoplasm)
   Genes: g.216519.CDS.626

12. 5-Nucleotidase (GMP), EC 3.1.3.5
   GMP + H2O → Guanosine + phosphate  (cytoplasm)
   Genes: g.216519.CDS.3754

13. Guanosine Aminohydrolase, EC 3.5.4.15
   Guanosine + H2O + H+ ⇌ Ammonium + xanthosine  (cytoplasm)
   Genes: g.216519.CDS.3750

14. 5-Nucleotidase (XMP), EC 3.1.3.5
   H2O + Xanthosine 5-phosphate → phosphate + xanthosine  (cytoplasm)
   Genes: g.216519.CDS.3754

15. Ap4A hydrolase, EC 3.6.1.41
   P(1),P(4)-bis(5-adenosyl) tetraphosphate(4-) + H2O → 2 ADP + 2 H+  (cytoplasm)
   Genes: g.216519.CDS.2393

16. 3, 5-Bisphosphate Nucleotidase, EC 3.1.3.7, 3.1.3.97
   H2O + adenosine 3,5-bismonophosphate(4-) → AMP + phosphate  (cytoplasm)
   Genes: g.216519.CDS.1553

17. Cytidylate Kinase (CMP), EC 2.7.4.14, 2.7.4.25
   ATP + CMP ⇌ ADP + CDP  (cytoplasm)
   Genes: g.216519.CDS.901

18. Nucleoside-Diphosphate Kinase (ATP:CDP), EC 2.7.4.6
   ATP + CDP ⇌ ADP + CTP  (cytoplasm)
   Genes: g.216519.CDS.1919

19. dCTP deaminase, EC 3.5.4.13
   CTP + H2O + H+ → Ammonium + UTP  (cytoplasm)
   Genes: g.216519.CDS.3603

20. CTP Synthase (NH3), EC 6.3.4.2
   ATP + Ammonium + UTP → ADP + CTP + 2 H+ + phosphate  (cytoplasm)
   Genes: g.216519.CDS.1658 or g.216519.CDS.600

21. Nucleoside-Diphosphate Kinase (ATP:UDP), EC 2.7.4.6
   ATP + UDP ⇌ ADP + UTP  (cytoplasm)
   Genes: g.216519.CDS.1919

22. Ribonucleoside-Diphosphate Reductase (CDP), EC 1.17.4.1
   CDP + Reduced thioredoxin → dCDP + H2O + Oxidized thioredoxin  (cytoplasm)
   Genes: g.216519.CDS.1083 or g.216519.CDS.1276

23. Cytidylate Kinase (dCMP), EC 2.7.4.13, 2.7.4.14, 2.7.4.25
   ATP + dCMP ⇌ ADP + dCDP  (cytoplasm)
   Genes: g.216519.CDS.901

24. Nucleoside-Diphosphate Kinase (ATP:dCDP), EC 2.7.4.6
   ATP + dCDP ⇌ ADP + dCTP  (cytoplasm)
   Genes: g.216519.CDS.1919

25. dCTP deaminase, EC 3.5.4.13
   dCTP + H2O + H+ → dUTP + Ammonium  (cytoplasm)
   Genes: g.216519.CDS.3603

26. Nucleoside-Diphosphate Kinase (ATP:dUDP), EC 2.7.4.6
   ATP + dUDP ⇌ ADP + dUTP  (cytoplasm)
   Genes: g.216519.CDS.1919

27. Nucleoside-Diphosphate Kinase (ATP:GDP), EC 2.7.4.6
   ATP + GDP ⇌ ADP + GTP  (cytoplasm)
   Genes: g.216519.CDS.1919

28. 5-Nucleotidase (AMP), EC 3.1.3.5
   AMP + H2O → Adenosine + phosphate  (cytoplasm)
   Genes: g.216519.CDS.3754

29. Adenosine Kinase, EC 2.7.1.20, 2.7.1.74
   Adenosine + ATP → ADP + AMP + H+  (cytoplasm)
   Genes: g.216519.CDS.2157

30. guanosine-3,5-bis(diphosphate) 3-diphosphatase, EC 3.1.7.2
   H2O + Guanosine 3,5-bis(diphosphate) → GDP + Diphosphate  (cytoplasm)
   Genes: g.216519.CDS.3779

31. Ribonucleoside-Diphosphate Reductase (ADP), EC 1.17.4.1
   ADP + Reduced thioredoxin → dADP + H2O + Oxidized thioredoxin  (cytoplasm)
   Genes: g.216519.CDS.1083 or g.216519.CDS.1276

32. Ribonucleoside-Diphosphate Reductase (GDP), EC 1.17.4.1
   GDP + Reduced thioredoxin → dGDP + H2O + Oxidized thioredoxin  (cytoplasm)
   Genes: g.216519.CDS.1083 or g.216519.CDS.1276

33. Deoxyguanylate Kinase (dGMP:ATP), EC 2.7.4.12, 2.7.4.13, 2.7.4.8
   ATP + dGMP ⇌ ADP + dGDP  (cytoplasm)
   Genes: g.216519.CDS.3375 or g.216519.CDS.3375

34. Nucleoside-Diphosphate Kinase (ATP:dGDP), EC 2.7.4.6
   ATP + dGDP ⇌ ADP + dGTP  (cytoplasm)
   Genes: g.216519.CDS.1919

35. Nucleoside triphosphate tripolyhydrolase, EC 3.1.5.1
   dGTP + H2O → Deoxyguanosine + triphosphate(5-)  (cytoplasm)
   Genes: g.216519.CDS.3687

36. ATP:Deoxyguanosine 5-Phosphotransferase, EC 2.7.1.113
   ATP + Deoxyguanosine → ADP + dGMP + H+  (cytoplasm)
   Genes: (g.216519.CDS.1469 and g.216519.CDS.1469) or g.216519.CDS.1469

37. 5-Nucleotidase (dGMP), EC 3.1.3.5, 3.1.3.89
   dGMP + H2O → Deoxyguanosine + phosphate  (cytoplasm)
   Genes: g.216519.CDS.3754

38. adenylate kinase (Inorganic triphosphate), EC 2.7.4.3
   AMP + triphosphate(5-) ⇌ ADP + Diphosphate  (cytoplasm)
   Genes: g.216519.CDS.626

39. Ribonucleoside-Diphosphate Reductase (UDP), EC 1.17.4.1
   Reduced thioredoxin + UDP → dUDP + H2O + Oxidized thioredoxin  (cytoplasm)
   Genes: g.216519.CDS.1083 or g.216519.CDS.1276

40. ATP:dUMP Phosphotransferase, EC 3.2.1.18
   ATP + dUMP ⇌ ADP + dUDP  (cytoplasm)
   Genes: g.216519.CDS.722 or g.216519.CDS.3375

41. Sulfate Adenylyltransferase, EC 2.7.7.4
   ATP + H+ + sulfate → 5-adenylyl sulfate(2-) + Diphosphate  (cytoplasm)
   Genes: g.216519.CDS.1031 or g.216519.CDS.1146 or g.216519.CDS.1223 or g.216519.CDS.1488 or g.216519.CDS.1478 or g.216519.CDS.1229 or g.216519.CDS.1254

42. Adenylyl-Sulfate Kinase, EC 2.7.1.25
   5-adenylyl sulfate(2-) + ATP → ADP + H+ + Phosphoadenosine phosphosulfate  (cytoplasm)
   Genes: g.216519.CDS.1254 or g.216519.CDS.1229

43. Thymidylate Synthase, EC 2.1.1.45
   dUMP + 5,10-Methylenetetrahydrofolate → 7,8-Dihydrofolate + dTMP  (cytoplasm)
   Genes: g.216519.CDS.3178

44. DTMP Kinase, EC 2.7.4.12, 2.7.4.13, 2.7.4.9
   ATP + dTMP → ADP + dTDP  (cytoplasm)
   Genes: g.216519.CDS.1226 or g.216519.CDS.2079

45. Nucleoside-Diphosphate Kinase (ATP:dTDP), EC 2.7.4.6
   ATP + dTDP ⇌ ADP + dTTP  (cytoplasm)
   Genes: g.216519.CDS.1919

46. UMP Kinase, EC 2.7.4.14, 2.7.4.22, 2.7.4.4
   ATP + UMP ⇌ ADP + UDP  (cytoplasm)
   Genes: g.216519.CDS.722 or g.216519.CDS.626 or g.216519.CDS.3375

47. ITPcytidine 5-phosphotransferase, EC 2.7.4.14
   Cytidine + ITP(3-) → CMP + H+ + IDP(3-)  (cytoplasm)
   Genes: g.216519.CDS.901

48. Nucleoside-Diphosphate Kinase (ATP:IDP), EC 2.7.4.6
   ATP + IDP(3-) ⇌ ADP + ITP(3-)  (cytoplasm)
   Genes: g.216519.CDS.1919

49. Deoxyadenosine Kinase, EC 2.7.1.145, 2.7.1.74, 2.7.1.76
   ATP + 2-deoxyadenosine → ADP + dAMP(2-) + H+  (cytoplasm)
   Genes: g.216519.CDS.1469 and g.216519.CDS.1469

50. 5-Nucleotidase (dAMP), EC 3.1.3.5, 3.1.3.89
   dAMP(2-) + H2O → 2-deoxyadenosine + phosphate  (cytoplasm)
   Genes: g.216519.CDS.3754